Cardiolipin Biosynthesis CL(12:0/i-12:0/a-17:0/21:0) (SMP0267280)

Organism: Mus musculus
Category: Metabolite Pathway / Metabolic

Description
Cardiolipin (CL) is an important component of the inner mitochondrial membrane where it constitutes about 20% of the total lipid composition. It is essential for the optimal function of numerous enzymes that are involved in mitochondrial energy metabolism (Wikipedia). Cardiolipin biosynthesis occurs mainly in the mitochondria, but there also exists an alternative synthesis route for CDP-diacylglycerol that takes place in the endoplasmic reticulum. This second route may supplement this pathway. All membrane-localized enzymes are coloured dark green in the image. First, dihydroxyacetone phosphate (or glycerone phosphate) from glycolysis is used by the cytosolic enzyme glycerol-3-phosphate dehydrogenase [NAD(+)] to synthesize sn-glycerol 3-phosphate. Second, the mitochondrial outer membrane enzyme glycerol-3-phosphate acyltransferase esterifies an acyl-group to the sn-1 position of sn-glycerol 3-phosphate to form 1-acyl-sn-glycerol 3-phosphate (lysophosphatidic acid or LPA). Third, the enzyme 1-acyl-sn-glycerol-3-phosphate acyltransferase converts LPA into phosphatidic acid (PA or 1,2-diacyl-sn-glycerol 3-phosphate) by esterifying an acyl-group to the sn-2 position of the glycerol backbone. PA is then transferred to the inner mitochondrial membrane to continue cardiolipin synthesis. Fourth, magnesium-dependent phosphatidate cytidylyltransferase catalyzes the conversion of PA into CDP-diacylglycerol. Fifth, CDP-diacylglycerol--glycerol-3-phosphate 3-phosphatidyltransferase synthesizes phosphatidylglycerophosphate (PGP). Sixth, phosphatidylglycerophosphatase and protein-tyrosine phosphatase dephosphorylates PGP to form phosphatidylglycerol (PG). Last, cardiolipin synthase catalyzes the synthesis of cardiolipin by transferring a phosphatidyl group from a second CDP-diacylglycerol to PG. It requires a divalent metal cation cofactor.

References
PMID 3027100, PMID 3755721, PMID 3015943, PMID 1721057, PMID 16682971, PMID 16141072